Calvin-Benson-Bassham cycle in an organism or community that the file does not name
Subsystem of C_beijerinckii_791 (DriesClose/Validation-PaRMMoSaHN), a genome-scale metabolic model of an organism or community that the file does not name. It holds 23 reactions and 14 genes.

- H2O + D-fructose-1,6-bisphosphate => Phosphate + D-fructose-6-phosphate in the cytosol. D-Fructose-1,6-bisphosphate 1-phosphohydrolase (EC 3.1.3.11), encoded by HFBJIN_12860 or HFBJIN_23085.
- D-fructose-6-phosphate + Glyceraldehyde3-phosphate <=> D-Xylulose5-phosphate + D-Erythrose4-phosphate in the cytosol. D-Fructose 6-phosphate:D-glyceraldehyde-3-phosphate glycolaldehyde transferase (EC 2.2.1.1), encoded by HFBJIN_12430 or HFBJIN_22695 or HFBJIN_23575.
- D-Ribulose5-phosphate <=> D-Xylulose5-phosphate in the cytosol. D-Ribulose-5-phosphate 3-epimerase (EC 5.1.3.1), encoded by HFBJIN_03000 or HFBJIN_06495.
- Glyceraldehyde3-phosphate + Sedoheptulose7-phosphate <=> ribose-5-phosphate + D-Xylulose5-phosphate in the cytosol. Sedoheptulose-7-phosphate:D-glyceraldehyde-3-phosphate glycolaldehyde transferase (EC 2.2.1.1), encoded by HFBJIN_12430 or HFBJIN_22695 or HFBJIN_23575.
- ribose-5-phosphate <=> D-Ribulose5-phosphate in the cytosol. D-ribose-5-phosphate aldose-ketose-isomerase (EC 5.3.1.6), encoded by HFBJIN_12335.
- alpha-D-Ribose 5-phosphate <=> D-Ribulose5-phosphate in the cytosol. D-ribose-5-phosphate aldose-ketose-isomerase (EC 5.3.1.6), encoded by HFBJIN_12335.
- ribose-5-phosphate + Aminofructose 6-phosphate <=> Sedoheptulose7-phosphate + Iminoerythrose 4-phosphate in the cytosol. sedoheptulose-7-phosphate:D-glyceraldehyde-3-phosphate glycolaldehydetransferase (EC 2.2.1.1), encoded by HFBJIN_12430 or HFBJIN_22695 or HFBJIN_23575.
- TPP + Sedoheptulose7-phosphate <=> ribose-5-phosphate + 2-(1,2-Dihydroxyethyl)-TPP in the cytosol. D-Sedoheptulose-7-phosphate:thiamin diphosphate glycolaldehydetransferase (EC 2.2.1.1), encoded by HFBJIN_12430 or HFBJIN_22695 or HFBJIN_23575.
- TPP + D-Xylulose5-phosphate <=> Glyceraldehyde3-phosphate + 2-(1,2-Dihydroxyethyl)-TPP in the cytosol. D-xylulose-5-phosphate:thiamin diphosphate glycolaldehydetransferase (EC 2.2.1.1), encoded by HFBJIN_12430 or HFBJIN_22695 or HFBJIN_23575.
- Glyceraldehyde3-phosphate <=> Glycerone-phosphate in the cytosol. D-glyceraldehyde-3-phosphate aldose-ketose-isomerase (EC 5.3.1.1), encoded by HFBJIN_03260.
- D-fructose-1,6-bisphosphate <=> Glycerone-phosphate + Glyceraldehyde3-phosphate in the cytosol. D-fructose-1,6-bisphosphate D-glyceraldehyde-3-phosphate-lyase (glycerone-phosphate-forming) (EC 4.1.2.13, 4.1.2.7), encoded by HFBJIN_09820 or HFBJIN_15810 or HFBJIN_23135.
- Sedoheptulose 1,7-bisphosphate <=> Glycerone-phosphate + D-Erythrose4-phosphate in the cytosol. Sedoheptulose 1,7-bisphosphate D-glyceraldehyde-3-phosphate-lyase (EC 4.1.2.13, 4.1.2.7), encoded by HFBJIN_09820 or HFBJIN_15810 or HFBJIN_23135.
- D-fructose-1-phosphate <=> Glycerone-phosphate + D-Glyceraldehyde in the cytosol. D-Fructose 1-phosphate D-glyceraldehyde-3-phosphate-lyase (EC 4.1.2.13, 4.1.2.7), encoded by HFBJIN_09820 or HFBJIN_15810 or HFBJIN_23135.
- 1,6-di-O-phosphonato-beta-D-fructofuranose <=> Glycerone-phosphate + Glyceraldehyde3-phosphate in the cytosol. beta-D-fructose-1,6-bisphosphate D-glyceraldehyde-3-phosphate-lyase (glycerone-phosphate-forming) (EC 4.1.2.13, 4.1.2.7), encoded by HFBJIN_09820 or HFBJIN_15810 or HFBJIN_23135.
- Glyceraldehyde3-phosphate + Sedoheptulose7-phosphate <=> D-Xylulose5-phosphate + alpha-D-Ribose 5-phosphate in the cytosol. Sedoheptulose-7-phosphate:D-glyceraldehyde-3-phosphate glycolaldehyde transferase (EC 2.2.1.1), encoded by HFBJIN_12430 or HFBJIN_22695 or HFBJIN_23575.
- Glyceraldehyde3-phosphate + 6-O-phosphonato-beta-D-fructofuranose <=> D-Xylulose5-phosphate + D-Erythrose4-phosphate in the cytosol. beta-D-Fructose 6-phosphate:D-glyceraldehyde-3-phosphate glycolaldehyde transferase (EC 2.2.1.1), encoded by HFBJIN_12430 or HFBJIN_22695 or HFBJIN_23575.
- Aminofructose 6-phosphate + alpha-D-Ribose 5-phosphate <=> Sedoheptulose7-phosphate + Iminoerythrose 4-phosphate in the cytosol. sedoheptulose-7-phosphate:D-glyceraldehyde-3-phosphate glycolaldehydetransferase (EC 2.2.1.1), encoded by HFBJIN_12430 or HFBJIN_22695 or HFBJIN_23575.
- TPP + Sedoheptulose7-phosphate <=> 2-(1,2-Dihydroxyethyl)-TPP + alpha-D-Ribose 5-phosphate in the cytosol. D-Sedoheptulose-7-phosphate:thiamin diphosphate glycolaldehydetransferase (EC 2.2.1.1), encoded by HFBJIN_12430 or HFBJIN_22695 or HFBJIN_23575.
- ATP + 3-Phosphoglycerate <=> ADP + 1,3-Bisphospho-D-glycerate in the cytosol. ATP:3-phospho-D-glycerate 1-phosphotransferase (EC 2.7.2.3), encoded by HFBJIN_03255.
- H+ + NADPH + 1,3-Bisphospho-D-glycerate => Phosphate + NADP + Glyceraldehyde3-phosphate in the cytosol. D-Glyceraldehyde-3-phosphate:NADP+ oxidoreductase(phosphorylating) (EC 1.2.1.13), encoded by HFBJIN_03250.
- H2O + 1,6-di-O-phosphonato-beta-D-fructofuranose => Phosphate + 6-O-phosphonato-beta-D-fructofuranose in the cytosol. beta-D-Fructose 1,6-bisphosphate 1-phosphohydrolase (EC 3.1.3.11), encoded by HFBJIN_12860 or HFBJIN_23085.
- H2O + 1,6-di-O-phosphonato-beta-D-fructofuranose => Phosphate + D-fructose-6-phosphate in the cytosol. Fructose-bisphosphatase (EC 3.1.3.11), encoded by HFBJIN_12860 or HFBJIN_23085.
- L-ribulose-5-phosphate <=> L-Xylulose 5-phosphate in the cytosol. Ribulose Phosphate 3 Epimerase (EC 5.1.3.1), encoded by HFBJIN_03000 or HFBJIN_06495.

Genes: HFBJIN_12860, HFBJIN_23085, HFBJIN_03260, HFBJIN_12335, HFBJIN_03250, HFBJIN_12430, HFBJIN_22695, HFBJIN_23575, HFBJIN_09820, HFBJIN_15810, HFBJIN_23135, HFBJIN_03255, HFBJIN_03000, HFBJIN_06495